One subsystem of Lreu_draft_3_refined_3 (Lactobacillus_reuteri_MM41A_GEM), a genome-scale metabolic model of Limosilactobacillus reuteri: 8 reactions and 15 genes.
The model file names no subsystems; reactions are grouped by the subsystem or pathway that their identifiers have in BiGG, VMH, KEGG or MetaCyc, so a group may be only a fragment of its pathway.

- D-Glucose 6-phosphate + NADP+ <-> 6-phospho-D-glucono-1,5-lactone + H+ + NADPH in the cytosol. Glucose 6-phosphate dehydrogenase (EC 1.1.1.363, 1.1.1.49), encoded by MBLCLPDI_01921.
- 6-phospho-D-glucono-1,5-lactone + H2O -> 6-Phospho-D-gluconate + H+ in the cytosol. 6-phosphogluconolactonase (EC 3.1.1.31), encoded by MBLCLPDI_00660.
- 6-Phospho-D-gluconate + NADP+ -> CO2 + NADPH + D-Ribulose 5-phosphate in the cytosol. Phosphogluconate dehydrogenase (EC 1.1.1.351, 1.1.1.44), encoded by (LLMG_RS12405_missing or MBLCLPDI_01922) or (MBLCLPDI_01922 or lp_1251_missing).
- D-Ribulose 5-phosphate <-> D-Xylulose 5-phosphate in the cytosol. Ribulose 5-phosphate 3-epimerase (EC 5.1.3.1), encoded by LLMG_RS04875_missing or MBLCLPDI_01299.
- Phosphate + D-Xylulose 5-phosphate <-> Acetyl phosphate + Glyceraldehyde 3-phosphate + H2O in the cytosol. phosphoketolase, encoded by MBLCLPDI_01842 and lp_3551_missing.
- D-Erythrose 4-phosphate + D-Xylulose 5-phosphate <-> D-Fructose 6-phosphate + Glyceraldehyde 3-phosphate in the cytosol. Transketolase (EC 2.2.1.1), encoded by LLMG_RS04440_missing.
- Alpha-D-Ribose 5-phosphate <-> D-Ribulose 5-phosphate in the cytosol. Ribose-5-phosphate isomerase (EC 5.3.1.6), encoded by ((MBLCLPDI_00325 or LLMG_RS04880_missing) or (MBLCLPDI_00325 or b4090_missing)) or (lp_0354_missing or MBLCLPDI_00325).
- D-Glucose 6-phosphate <-> Beta D glucose 6 phosphate in the cytosol. Glucose 6 phosphate isomerase (EC 5.1.3.15, 5.3.1.9), encoded by MBLCLPDI_00462.

Genes: MBLCLPDI_01921, MBLCLPDI_00462, LLMG_RS12405_missing, MBLCLPDI_01922, lp_1251_missing, MBLCLPDI_00660, MBLCLPDI_01842, lp_3551_missing, LLMG_RS04875_missing, MBLCLPDI_01299, MBLCLPDI_00325, LLMG_RS04880_missing, b4090_missing, lp_0354_missing, LLMG_RS04440_missing

Subsystem: Pentose phosphate pathway